One subsystem of ModelinRefCondition_2ahhmp_c (bgoli/cbmpy-dev), a genome-scale metabolic model of an organism or community that the file does not name: 6 reactions.
The model file names no subsystems; reactions are grouped by the subsystem or pathway that their identifiers have in BiGG, VMH, KEGG or MetaCyc, so a group may be only a fragment of its pathway.

- H+ + L-Glutamate => CO2 + 4-Aminobutanoate in the cytosol. Glutamate Decarboxylase (EC 4.1.1.15), no gene assigned.
- H2O + NADP+ + L-Glutamate <=> H+ + NADPH + 2-Oxoglutarate + Ammonium in the cytosol. glutamate dehydrogenase (NADP) (EC 1.4.1.13, 1.4.1.3, 1.4.1.4), no gene assigned.
- H+ + NADH + 2-Oxoglutarate + L-Glutamine => NAD+ + 2 L-Glutamate in the cytosol. glutamate synthase (NADH2) (EC 1.4.1.14), no gene assigned.
- ATP + L-Glutamate + Ammonium => ADP + H+ + Phosphate + L-Glutamine in the cytosol. glutamine synthetase (EC 6.3.1.2), no gene assigned.
- H2O + L-Glutamine => L-Glutamate + Ammonium in the cytosol. glutaminase (EC 1.4.1.13, 1.4.7.1, 3.5.1.2), no gene assigned.
- ATP + H2O + L-Glutamine + L-Glutamyl-tRNA(Gln) => ADP + H+ + Phosphate + L-Glutamate + L-Glutaminyl-tRNA(Gln) in the cytosol. glutamyl-tRNA(Gln) amidotransferase (EC 6.3.5.7), no gene assigned.

Subsystem: Glutamate metabolism